One subsystem of output (mishakula-group/BioEMMA_article), a genome-scale metabolic model of an organism or community that the file does not name: 42 reactions and 10 genes.

1. Succinyl-CoA:acetyl-CoA C-acyltransferase, EC 2.3.1.16
   CoA + 3-Oxoadipyl-CoA => Acetyl-CoA + Succinyl-CoA  (cytosol)
   Genes: GJPNBCKF_00898 or GJPNBCKF_00947 or GJPNBCKF_01068 or GJPNBCKF_03123 or GJPNBCKF_03967

2. (S)-3-Hydroxybutanoyl-CoA:NAD+ oxidoreductase, EC 1.1.1.35
   NAD + (S)-3-Hydroxybutyryl-CoA <=> H+ + NADH + Acetoacetyl-CoA  (cytosol)
   Genes: (GJPNBCKF_01067 or GJPNBCKF_03124) and GJPNBCKF_03969

3. 3-Hydroxypropionyl-CoA hydro-lyase, EC 4.2.1.17
   3-Hydroxypropanoyl-CoA <=> H2O + Acrylyl-CoA  (cytosol)
   Genes: (GJPNBCKF_01067 or GJPNBCKF_03124) and (GJPNBCKF_03970 or GJPNBCKF_03971)

4. 3-Hydroxyisopentyl-CoA hydro-lyase, EC 4.2.1.17
   3-Hydroxyisovaleryl-CoA <=> H2O + H+ + Dimethylacryloyl-CoA  (cytosol)
   Genes: (GJPNBCKF_01067 or GJPNBCKF_03124) and (GJPNBCKF_03970 or GJPNBCKF_03971)

5. (S)-3-Hydroxydodecanoyl-CoA hydro-lyase, EC 4.2.1.17
   (S)-3-Hydroxydodecanoyl-CoA <=> H2O + (2E)-Dodecenoyl-CoA  (cytosol)
   Genes: (GJPNBCKF_01067 or GJPNBCKF_03124) and (GJPNBCKF_03970 or GJPNBCKF_03971)

6. (2S,3S)-3-Hydroxy-2-methylbutanoyl-CoA hydro-liase, EC 4.2.1.17
   2-methyl-3-hydroxy-butyryl-CoA <=> H2O + Tiglyl-CoA  (cytosol)
   Genes: (GJPNBCKF_01067 or GJPNBCKF_03124) and (GJPNBCKF_03970 or GJPNBCKF_03971)

7. Enoyl-CoA-hydratase-1, EC 4.2.1.17
   H2O + H+ + Tiglyl-CoA <=> 3-Hydroxy-2-methyl-butyryl-CoA  (cytosol)
   Genes: (GJPNBCKF_01067 or GJPNBCKF_03124) and (GJPNBCKF_03970 or GJPNBCKF_03971)

8. (S)-3-Hydroxyisobutyryl-CoA hydro-lyase, EC 4.2.1.17
   H2O + Methacrylyl-CoA <=> (S)-3-Hydroxyisobutyryl-CoA  (cytosol)
   Genes: (GJPNBCKF_01067 or GJPNBCKF_03124) and (GJPNBCKF_03970 or GJPNBCKF_03971)

9. (S)-3-Hydroxyhexadecanoyl-CoA:NAD+ oxidoreductase, EC 1.1.1.35
   NAD + (S)-3-Hydroxyhexadecanoyl-CoA <=> H+ + NADH + 3-Oxopalmitoyl-CoA  (cytosol)
   Genes: (GJPNBCKF_01067 or GJPNBCKF_03124) and GJPNBCKF_03969

10. (S)-3-Hydroxyhexadecanoyl-CoA hydro-lyase, EC 4.2.1.17
   (S)-3-Hydroxyhexadecanoyl-CoA <=> H2O + (2E)-Hexadecenoyl-CoA  (cytosol)
   Genes: (GJPNBCKF_01067 or GJPNBCKF_03124) and (GJPNBCKF_03970 or GJPNBCKF_03971)

11. (S)-3-Hydroxydodecanoyl-CoA:NAD+ oxidoreductase, EC 1.1.1.35
   NAD + (S)-3-Hydroxydodecanoyl-CoA <=> H+ + NADH + 3-Oxododecanoyl-CoA  (cytosol)
   Genes: (GJPNBCKF_01067 or GJPNBCKF_03124) and GJPNBCKF_03969

12. (S)-Hydroxydecanoyl-CoA:NAD+ oxidoreductase, EC 1.1.1.35
   NAD + (S)-Hydroxydecanoyl-CoA <=> H+ + NADH + 3-Oxodecanoyl-CoA  (cytosol)
   Genes: (GJPNBCKF_01067 or GJPNBCKF_03124) and GJPNBCKF_03969

13. (S)-Hydroxydecanoyl-CoA hydro-lyase, EC 4.2.1.17
   (S)-Hydroxydecanoyl-CoA <=> H2O + (2E)-Decenoyl-CoA  (cytosol)
   Genes: (GJPNBCKF_01067 or GJPNBCKF_03124) and (GJPNBCKF_03970 or GJPNBCKF_03971)

14. (S)-Hydroxyoctanoyl-CoA:NAD+ oxidoreductase, EC 1.1.1.35
   NAD + (S)-Hydroxyoctanoyl-CoA <=> H+ + NADH + 3-Oxooctanoyl-CoA  (cytosol)
   Genes: (GJPNBCKF_01067 or GJPNBCKF_03124) and GJPNBCKF_03969

15. (S)-Hydroxyoctanoyl-CoA hydro-lyase, EC 4.2.1.17
   (S)-Hydroxyoctanoyl-CoA <=> H2O + (2E)-Octenoyl-CoA  (cytosol)
   Genes: (GJPNBCKF_01067 or GJPNBCKF_03124) and (GJPNBCKF_03970 or GJPNBCKF_03971)

16. (S)-Hydroxyhexanoyl-CoA:NAD+ oxidoreductase, EC 1.1.1.35
   NAD + (S)-Hydroxyhexanoyl-CoA <=> H+ + NADH + 3-Oxohexanoyl-CoA  (cytosol)
   Genes: (GJPNBCKF_01067 or GJPNBCKF_03124) and GJPNBCKF_03969

17. (S)-Hydroxyhexanoyl-CoA hydro-lyase, EC 4.2.1.17
   (S)-Hydroxyhexanoyl-CoA <=> H2O + (2E)-Hexenoyl-CoA  (cytosol)
   Genes: (GJPNBCKF_01067 or GJPNBCKF_03124) and (GJPNBCKF_03970 or GJPNBCKF_03971)

18. 3alpha,7alpha,24-trihydroxy-5beta-cholestanoyl-CoA:NAD+ oxidoreductase, EC 1.1.1.35
   NAD + 3alpha,7alpha,24-Trihydroxy-5beta-cholestanoyl-CoA <=> H+ + NADH + 3alpha,7alpha-Dihydroxy-5beta-24-oxocholestanoyl-CoA  (cytosol)
   Genes: (GJPNBCKF_01067 or GJPNBCKF_03124) and GJPNBCKF_03969

19. 3alpha,7alpha,12alpha,24-tetrahydroxy-5beta-cholestanoyl-CoA:NAD+ oxidoreductase, EC 1.1.1.35
   NAD + 3alpha,7alpha,12alpha,24-Tetrahydroxy-5beta-cholestanoyl-CoA <=> H+ + NADH + 3alpha,7alpha,12alpha-Trihydroxy-5beta-24-oxocholestanoyl-CoA  (cytosol)
   Genes: (GJPNBCKF_01067 or GJPNBCKF_03124) and GJPNBCKF_03969

20. 3alpha,7alpha,12alpha,24-tetrahydroxy-5beta-cholestanoyl-CoA:NAD+ oxidoreductase, EC 1.1.1.35
   NAD + (24R,25R)-3alpha,7alpha,12alpha,24-Tetrahydroxy-5beta-cholestan-26- oyl-CoA <=> H+ + NADH + 3alpha,7alpha,12alpha-Trihydroxy-5beta-24-oxocholestanoyl-CoA  (cytosol)
   Genes: (GJPNBCKF_01067 or GJPNBCKF_03124) and GJPNBCKF_03969

21. (3S)-3-Hydroxyacyl-CoA:NAD+ oxidoreductase, EC 1.1.1.35
   NAD + (Hydroxymethylphenyl)succinyl-CoA <=> H+ + NADH + Benzoylsuccinyl-CoA  (cytosol)
   Genes: (GJPNBCKF_01067 or GJPNBCKF_03124) and GJPNBCKF_03969

22. cis-2-Methyl-5-isopropylhexa-2,5-dienoyl-CoA hydro-lyase, EC 4.2.1.17
   H2O + cis-2-Methyl-5-isopropylhexa-2,5-dienoyl-CoA <=> 3-Hydroxy-2,6-dimethyl-5-methylene-heptanoyl-CoA  (cytosol)
   Genes: (GJPNBCKF_01067 or GJPNBCKF_03124) and (GJPNBCKF_03970 or GJPNBCKF_03971)

23. trans-2-Methyl-5-isopropylhexa-2,5-dienoyl-CoA hydro-lyase, EC 4.2.1.17
   H2O + trans-2-Methyl-5-isopropylhexa-2,5-dienoyl-CoA <=> 3-Hydroxy-2,6-dimethyl-5-methylene-heptanoyl-CoA  (cytosol)
   Genes: (GJPNBCKF_01067 or GJPNBCKF_03124) and (GJPNBCKF_03970 or GJPNBCKF_03971)

24. (S)-3-hydroxyacyl-CoA:NAD+ oxidoreductase, EC 1.1.1.35
   H+ + NADH + 3-Oxoadipyl-CoA => NAD + (3S)-3-Hydroxyadipyl-CoA  (cytosol)
   Genes: (GJPNBCKF_01067 or GJPNBCKF_03124) and GJPNBCKF_03969

25. (3S)-3-hydroxyacyl-CoA hydro-lyase, EC 4.2.1.17
   H2O + 5-Carboxy-2-pentenoyl-CoA <=> H+ + (3S)-3-Hydroxyadipyl-CoA  (cytosol)
   Genes: (GJPNBCKF_01067 or GJPNBCKF_03124) and (GJPNBCKF_03970 or GJPNBCKF_03971)

26. (3S)-3-Hydroxyacyl-CoA:NAD+ oxidoreductase, EC 1.1.1.35
   NAD + (S)-3-Hydroxyacyl-CoA <=> H+ + NADH + 3-Oxoacyl-CoA  (cytosol)
   Genes: (GJPNBCKF_01067 or GJPNBCKF_03124) and GJPNBCKF_03969

27. (3S)-3-Hydroxyacyl-CoA hydro-lyase, EC 4.2.1.17
   (S)-3-Hydroxyacyl-CoA <=> H2O + trans-2-Enoyl-CoA  (cytosol)
   Genes: (GJPNBCKF_01067 or GJPNBCKF_03124) and (GJPNBCKF_03970 or GJPNBCKF_03971)

28. (3R)-3-Hydroxyacyl-CoA hydro-lyase, EC 4.2.1.17
   (R)-3-Hydroxyacyl-CoA <=> H2O + cis-2,3-Dehydroacyl-CoA  (cytosol)
   Genes: (GJPNBCKF_01067 or GJPNBCKF_03124) and (GJPNBCKF_03970 or GJPNBCKF_03971)

29. (S)-3-Hydroxytetradecanoyl-CoA:NAD+ oxidoreductase, EC 1.1.1.35
   H+ + NADH + 3-Oxotetradecanoyl-CoA => NAD + (S)-3-Hydroxytetradecanoyl-CoA  (cytosol)
   Genes: (GJPNBCKF_01067 or GJPNBCKF_03124) and GJPNBCKF_03969

30. (S)-3-Hydroxytetradecanoyl-CoA hydro-lyase, EC 4.2.1.17
   (S)-3-Hydroxytetradecanoyl-CoA <=> H2O + (2E)-Tetradecenoyl-CoA  (cytosol)
   Genes: (GJPNBCKF_01067 or GJPNBCKF_03124) and (GJPNBCKF_03970 or GJPNBCKF_03971)

31. rxn07679, EC 4.2.1.17
   3-Hydroxy-OPC8-CoA <=> H2O + trans-2-Enoyl-OPC8-CoA  (cytosol)
   Genes: (GJPNBCKF_01067 or GJPNBCKF_03124) and (GJPNBCKF_03970 or GJPNBCKF_03971)

32. rxn07680, EC 1.1.1.35
   NAD + 3-Hydroxy-OPC8-CoA <=> H+ + NADH + 3-Oxo-OPC8-CoA  (cytosol)
   Genes: (GJPNBCKF_01067 or GJPNBCKF_03124) and GJPNBCKF_03969

33. rxn07683, EC 4.2.1.17
   3-Hydroxy-OPC6-CoA <=> H2O + trans-2-Enoyl-OPC6-CoA  (cytosol)
   Genes: (GJPNBCKF_01067 or GJPNBCKF_03124) and (GJPNBCKF_03970 or GJPNBCKF_03971)

34. rxn07684, EC 1.1.1.35
   NAD + 3-Hydroxy-OPC6-CoA <=> H+ + NADH + 3-Oxo-OPC6-CoA  (cytosol)
   Genes: (GJPNBCKF_01067 or GJPNBCKF_03124) and GJPNBCKF_03969

35. rxn07687, EC 4.2.1.17
   3-Hydroxy-OPC4-CoA <=> H2O + trans-2-Enoyl-OPC4-CoA  (cytosol)
   Genes: (GJPNBCKF_01067 or GJPNBCKF_03124) and (GJPNBCKF_03970 or GJPNBCKF_03971)

36. rxn07688, EC 1.1.1.35
   NAD + 3-Hydroxy-OPC4-CoA <=> H+ + NADH + 3-Oxo-OPC4-CoA  (cytosol)
   Genes: (GJPNBCKF_01067 or GJPNBCKF_03124) and GJPNBCKF_03969

37. 3-hydroxy-5-methylhex-4-enoyl-CoA hydro-lyase, EC 4.2.1.17
   H2O + (2E)-5-Methylhexa-2,4-dienoyl-CoA <=> 3-Hydroxy-5-methylhex-4-enoyl-CoA  (cytosol)
   Genes: (GJPNBCKF_01067 or GJPNBCKF_03124) and (GJPNBCKF_03970 or GJPNBCKF_03971)

38. 3-hydroxy-5-methylhex-4-enoyl-CoA:NAD+ oxidoreductase, EC 1.1.1.35
   NAD + 3-Hydroxy-5-methylhex-4-enoyl-CoA <=> H+ + NADH + 5-Methyl-3-oxo-4-hexenoyl-CoA  (cytosol)
   Genes: (GJPNBCKF_01067 or GJPNBCKF_03124) and GJPNBCKF_03969

39. 3-hydroxyacyl-CoA dehydratase (3-hydroxyoctadecanoyl-CoA), EC 4.2.1.17
   (S)-3-Hydroxyoctadecanoyl-CoA <=> H2O + (2E)-Octadecenoyl-CoA  (cytosol)
   Genes: (GJPNBCKF_01067 or GJPNBCKF_03124) and (GJPNBCKF_03970 or GJPNBCKF_03971)

40. 3-hydroxyacyl-CoA dehydrogenase (3-oxooctadecanoyl-CoA), EC 1.1.1.35
   NAD + (S)-3-Hydroxyoctadecanoyl-CoA => H+ + NADH + 3-Oxostearoyl-CoA  (cytosol)
   Genes: (GJPNBCKF_01067 or GJPNBCKF_03124) and GJPNBCKF_03969

41. Enoyl-CoA hydratase, EC 4.2.1.17
   H2O + H+ + Methacrylyl-CoA <=> 3-Hydroxyisobutyryl-CoA  (cytosol)
   Genes: (GJPNBCKF_01067 or GJPNBCKF_03124) and (GJPNBCKF_03970 or GJPNBCKF_03971)

42. 3-Hydroxy-2-methylpropanoate:NAD+ oxidoreductase, EC 1.1.1.35
   NAD + (2R)-3-hydroxy-2-methylpropanoate <=> H+ + NADH + (2S)-2-methyl-3-oxopropanoate  (cytosol)
   Genes: (GJPNBCKF_01067 or GJPNBCKF_03124) and GJPNBCKF_03969

Subsystem: benzoyl-CoA degradation I (aerobic)